One subsystem of 1965572.0 (lanl/friendlyNets), a genome-scale metabolic model of Pseudoflavonifractor sp. An176: 14 reactions and 14 genes.
The model file names no subsystems; reactions are grouped by the subsystem or pathway that their identifiers have in BiGG, VMH, KEGG or MetaCyc, so a group may be only a fragment of its pathway.

reaction | equation | compartment | EC | gene rule | PMID
Salicin 6-phosphate glucohydrolase | H2O + Salicin-6P => beta-D-Glucose 6-phosphate + Saligenin | cytosol | 3.2.1.86 | WP_087232153.1 | -
beta-D-Glucose 6-phosphate ketol-isomerase | beta-D-Glucose 6-phosphate <=> D-fructose-6-phosphate | cytosol | 5.3.1.9 | WP_204221457.1 | -
D-Glyceraldehyde-3-phosphate:NAD+ oxidoreductase(phosphorylating) | Glyceraldehyde3-phosphate + NAD + Phosphate <=> 1,3-Bisphospho-D-glycerate + NADH + H+ | cytosol | 1.2.1.12, 1.2.1.59 | WP_087233254.1 | -
ATP:3-phospho-D-glycerate 1-phosphotransferase | ATP + 3-Phosphoglycerate <=> ADP + 1,3-Bisphospho-D-glycerate | cytosol | 2.7.2.3 | WP_087232633.1 | -
Acetaldehyde:NAD+ oxidoreductase | Acetaldehyde + H2O + NAD => NADH + Acetate + 2 H+ | cytosol | 1.2.1.3, 1.2.1.5 | WP_087230776.1 | -
Acetate:CoA ligase (ADP-forming) | Acetate + ATP + CoA => ADP + Phosphate + Acetyl-CoA | cytosol | 6.2.1.13 | WP_087229015.1 | -
(S)-Lactate:NAD+ oxidoreductase | NAD + L-Lactate <=> NADH + Pyruvate + H+ | cytosol | 1.1.1.27 | WP_087234264.1 | -
ATP:pyruvate 2-O-phosphotransferase | ATP + Pyruvate => ADP + Phosphoenolpyruvate + H+ | cytosol | 2.7.1.40 | WP_204210531.1 | -
2-phospho-D-glycerate hydro-lyase (phosphoenolpyruvate-forming) | 2-Phospho-D-glycerate <=> H2O + Phosphoenolpyruvate | cytosol | 4.2.1.11 | WP_087232624.1 | -
pyruvate:thiamin diphosphate acetaldehydetransferase (decarboxylating) | Pyruvate + TPP + H+ => 2-Hydroxyethyl-ThPP + CO2 | cytosol | 1.2.4.1, 2.2.1.6, 4.1.1.1 | WP_087234042.1 and WP_087234040.1 | -
D-glyceraldehyde-3-phosphate aldose-ketose-isomerase | Glyceraldehyde3-phosphate <=> Glycerone-phosphate | cytosol | 5.3.1.1 | WP_087232630.1 | -
Arbutin 6-phosphate glucohydrolase | H2O + Arbutin-6P => Quinol + beta-D-Glucose 6-phosphate | cytosol | 3.2.1.86 | WP_087232153.1 | -
2-Phospho-D-glycerate 2,3-phosphomutase | 2-Phospho-D-glycerate <=> 3-Phosphoglycerate | cytosol | 5.4.2.1, 5.4.2.11, 5.4.2.12 | WP_087232627.1 | -
D-glucose 1-epimerase | D-Glucose <=> beta-D-Glucose | cytosol | 5.1.3.3 | WP_087232523.1 | -

Genes: WP_087229015.1, WP_204210531.1, WP_087232153.1, WP_087233254.1, WP_087230776.1, WP_204221457.1, WP_087234264.1, WP_087232630.1, WP_087232633.1, WP_087232627.1, WP_087234042.1, WP_087234040.1, WP_087232624.1, WP_087232523.1

Subsystem: Glycolysis / Gluconeogenesis